output_orthofinder_from_LF82 (PaulineGHG/aucomana): pyruvate decarboxylation to acetyl CoA
Organism: an organism or community that the file does not name
3 reactions and 3 genes.

1. Dihydrolipoyl dehydrogenase
   a [pyruvate dehydrogenase E2 protein] N6-dihydrolipoyl-L-lysine + NAD+ => a [pyruvate dehydrogenase E2 protein] N6-lipoyl-L-lysine + NADH + H+  (cytosol)
   Genes: EC042_0115

2. Pyruvate dehydrogenase E1 component
   pyruvate + a [pyruvate dehydrogenase E2 protein] N6-lipoyl-L-lysine + H+ => a [pyruvate dehydrogenase E2 protein] N6-S-acetyldihydrolipoyl-L-lysine + CO2  (cytosol)
   Genes: EC042_0113

3. Dihydrolipoyllysine-residue acetyltransferase component
   CoA + a [pyruvate dehydrogenase E2 protein] N6-S-acetyldihydrolipoyl-L-lysine => acetyl-CoA + a [pyruvate dehydrogenase E2 protein] N6-dihydrolipoyl-L-lysine  (cytosol)
   Genes: EC042_0114

Genes: EC042_0115, EC042_0114, EC042_0113